One subsystem of Ruminococcus torques ATCC 27756 (Venkateshwaran-32/microbiome_butyrate_production_research-), a genome-scale metabolic model of [Ruminococcus] torques ATCC 27756: 4 reactions and 5 genes.

reaction | equation | compartment | EC | gene rule | PMID
Phosphoglycolate Phosphatase | 2-phosphonatoglycolate(3-) + Water -> glycolate + hydrogenphosphate | cytoplasm | 3.1.3.18 | 411460.6.peg.1333 or 411460.6.peg.1366 | -
L(+)-tartrate dehydratase | L-tartrate -> Water + Oxaloacetate | cytoplasm | 4.2.1.32 | 411460.6.peg.1802 and 411460.6.peg.1804 | -
tartronate semialdehyde reductase | 2-Hydroxy-3-oxopropanoate + proton + Nicotinamide adenine dinucleotide - reduced <-> D-glycerate + Nicotinamide adenine dinucleotide | cytoplasm | 1.1.1.60 | 411460.6.peg.735 | -
tartronate semialdehyde reductase, NADP | 2-Hydroxy-3-oxopropanoate + proton + Nicotinamide adenine dinucleotide phosphate - reduced -> D-glycerate + Nicotinamide adenine dinucleotide phosphate | cytoplasm | 1.1.1.60 | 411460.6.peg.735 | -

Subsystem: Glyoxylate and dicarboxylate metabolism